Chalmers_halov2 (helloftroy/PhD-Programs), a genome-scale metabolic model of an organism or community that the file does not name: subsystems with one or two reactions (part 3 of 3)
The model file names no subsystems; reactions are grouped by the subsystem or pathway that their identifiers have in BiGG, VMH, KEGG or MetaCyc, so a group may be only a fragment of its pathway.

mannosylglycerate biosynthesis I
- 2-O-(alpha-D-mannosyl)-3-phospho-D-glycerate + H2O → 2-O-(alpha-D-mannosyl)-D-glycerate + phosphate in the cytosol. mannosyl-3-phosphoglycerate phosphatase, encoded by TD01GL002588.

2-chloroacrylate degradation I
- 2-chloroacrylate + Nicotinamide adenine dinucleotide phosphate - reduced + H+ → (S)-2-chloropropanoate + Nicotinamide adenine dinucleotide phosphate in the cytosol. 2-chloroacrylate reductase, encoded by TD01GL002135.
- (S)-2-chloropropanoate + H2O → Chloride + D-Lactate + H+ in the cytosol. (S)-2-chloropropionate dehalogenase, encoded by TD01GL002966.

L-lysine biosynthesis V
- C-terminal-L-glutamyl-gamma-L-alpha-aminoadipate 6-phosphate(4-) + Nicotinamide adenine dinucleotide phosphate - reduced + H+ → C-terminal-L-glutamyl-gamma-L-alpha-aminoadipate semialdehyde(2-) + Nicotinamide adenine dinucleotide phosphate + phosphate in the cytosol. [LysW]-L-2-aminoadipate 6-phosphate reductase, encoded by TD01GL003795.

xanthan biosynthesis
- UDP-alpha-D-glucose + di-trans,octa-cis-undecaprenyl phosphate → alpha-D-glucopyranosyl-diphosphoundecaprenol + UMP in the cytosol. UDP-glucose:undecaprenyl-phosphate glucose-1-phosphate transferase;undecaprenyl-phosphate glucose phosphotransferase, encoded by TD01GL002531.

superpathway of cholesterol degradation I (cholesterol oxidase)
- ATP + Coenzyme A + 3-[(3aS,4S,7aS)-7a-methyl-1,5-dioxo-octahydro-1H-inden-4-yl]propanoate → AMP + 3-[(3aS,4S,7aS)-7a-methyl-1,5-dioxo-octahydro-1H-inden-4-yl]propanoyl-CoA + Diphosphate in the cytosol. acyl-CoA synthetase;3-[(3aS,4S,7aS)-7a-methyl-1,5-dioxo-octahydro-1H-inden-4-yl]propanoyl:CoA ligase, encoded by TD01GL002207.

ethanol degradation IV
- Ethanol + Hydrogen peroxide → Acetaldehyde + 2 H2O in the cytosol. ethanol peroxidase, encoded by TD01GL001045.

propane degradation I
- propan-2-ol + Nicotinamide adenine dinucleotide ⇌ acetone + Nicotinamide adenine dinucleotide - reduced + H+ in the cytosol. isopropanol dehydrogenase;propan-2-ol dehydrogenase, encoded by TD01GL000945 or TD01GL000418 or TD01GL002995.

cis-zeatin biosynthesis
- Dimethylallyl diphosphate + 16S -rRNA adenine → 2-methylthio-N-dimethylallyladenosine37 in tRNA + Diphosphate in the cytosol. tRNA dimethylallyltransferase, encoded by TD01GL002377.

N6-L-threonylcarbamoyladenosine37-modified tRNA biosynthesis
- ATP + hydrogencarbonate + L-Threonine ⇌ (L-threonylcarbamoyl)adenylate + H2O + Diphosphate in the cytosol. threonylcarbamoyl-AMP synthase, encoded by TD01GL000639.
- (L-threonylcarbamoyl)adenylate + 16S -rRNA adenine → AMP + N6-L-threonylcarbamoyladenine37-tRNAs in the cytosol. N6-L-threonylcarbamoyladenine synthase, encoded by TD01GL002380 or TD01GL003060 or TD01GL002906.

creatinine degradation I
- H2O + O2 + sarcosine → formaldehyde + Glycine + Hydrogen peroxide in the cytosol. sarcosine oxidase, encoded by TD01GL000424 or TD01GL000427 or TD01GL000426.

proline betaine degradation
- H2O + N-methyl-L-proline + O2 → formaldehyde + Hydrogen peroxide + L-Proline in the cytosol. N-methy-L-proline N-demethylase;N-methyl-L-proline N-demethylase, encoded by TD01GL000412.

L-lysine degradation IV
- H2O + glutarate semialdehyde + Nicotinamide adenine dinucleotide phosphate → glutarate + Nicotinamide adenine dinucleotide phosphate - reduced + 2 H+ in the cytosol. glutarate semialdehyde dehydrogenase;glutarate-semialdehyde dehydrogenase, encoded by TD01GL002451 or TD01GL002048 or TD01GL003370 or TD01GL002821.

methylthiopropanoate degradation I (cleavage)
- 3-(methylsulfanyl)propanoyl-CoA + ETF-Oxidized + H+ → 3-(methylsulfanyl)acryloyl-CoA + ETF-Reduced in the cytosol. 3-(methylsulfanyl)propanoyl-CoA dehydrogenase, encoded by TD01GL001304 or TD01GL000988.

bis(guanylyl molybdenum cofactor) biosynthesis
- Molybdopterin + MoO2-molybdopterin cofactor + H+ → H2O + Bis-molybdenum cofactor in the cytosol. bis(molybdenum cofactor) synthase, encoded by TD01GL003337.
- Bis-molybdenum cofactor + 2 GTP + 2 H+ → bis(guanylyl molybdopterin) cofactor + 2 Diphosphate in the cytosol. bis(molybdenum cofactor) guanylyltransferase, encoded by TD01GL003337.

tabtoxinine-beta-lactam biosynthesis
- H2O + beta-tabtoxin → tabtoxinine-beta-lactam + L-Threonine in the cytosol. beta-tabtoxin peptidase, encoded by TD01GL003514.

orthanilate degradation
- (3E)-2-oxohex-3-enedioate + H+ → CO2 + (2Z)-2-hydroxypenta-2,4-dienoate in the cytosol. 2-oxo-3-hexenedioate decarboxylase, encoded by TD01GL000437.

3,3'-thiodipropanoate degradation
- ACYL-COA + 3-sulfinopropionate → 3-sulfinopropanoyl-CoA + Carboxylates in the cytosol. acyl-CoA:3-sulfinopropionate CoA-transferase, encoded by TD01GL000714.

L-isoleucine biosynthesis II
- (R)-citramalate ⇌ citraconate + H2O in the cytosol. (R)-2-methylmalate hydro-lyase (2-methylmaleate-forming), encoded by TD01GL001628.
- citraconate + H2O → (2R,3S)-3-methylmalate in the cytosol. beta-methyl-D-malate hydro-lyase (2-methylmaleate-forming), encoded by TD01GL001628.

superpathway of L-lysine degradation
- 2-Oxoglutarate + glutarate + O2 → CO2 + (S)-2-Hydroxyglutarate + Succinate in the cytosol. glutarate hydroxylase;glutarate dioxygenase, encoded by TD01GL002177.

desferrioxamine E biosynthesis
- N-hydroxycadaverine + Succinyl-CoA → Coenzyme A + N-hydroxy-N-succinylcadaverine in the cytosol. hydroxycadaverine succinyl-transferase;hydroxycadaverine acyl transferase, encoded by TD01GL003570.

pyrroloquinoline quinone biosynthesis
- EXXXY peptide + S-Adenosyl-L-methionine → 5'-Deoxyadenosine + L-Methionine + H+ + E-Y cross-linked EXXXY peptide in the cytosol. glutamate Cgamma-tyrosine C3 ligase, encoded by TD01GL003452.
- 6-(2-amino-2-carboxyethyl)-7,8-dioxo-1,2,3,4,7,8-hexahydroquinoline 2,4-dicarboxylate + 3 O2 → 2 H2O + 2 Hydrogen peroxide + pyrroloquinoline quinone + H+ in the cytosol. pyrroloquinoline-quinone synthase, encoded by TD01GL003450.

aerobic respiration III (alternative oxidase pathway)
- O2 + 2 UQH2 → 2 H2O + 2 UQ in the cytosol. ubiquinol oxidase;ubiquinol:oxygen oxidoreductase, encoded by TD01GL001816 or TD01GL001704 or TD01GL001815.

phenolphthiocerol biosynthesis
- 17-4-hydroxyphenylheptadecanoyl-PpsAE + 2 (S)-methylmalonyl-CoA + 3 Malonyl CoA + 5 Nicotinamide adenine dinucleotide phosphate - reduced + 10 H+ → 5 CO2 + 5 Coenzyme A + 2 H2O + 5 Nicotinamide adenine dinucleotide phosphate + O-(S-C35-(phenol)carboxyphthiodiolenoneylpantetheine-4'-phosphoryl)-L-serine residue in the cytosol. C35-phenolphthiodiolenone synthase, encoded by TD01GL002476.
- 19-4-hydroxyphenyl-nonadecanoyl-PpsAE + 2 (S)-methylmalonyl-CoA + 3 Malonyl CoA + 5 Nicotinamide adenine dinucleotide phosphate - reduced + 10 H+ → C37-phenolcarboxyphthiodiolenone-PpsAE + 5 CO2 + 5 Coenzyme A + 2 H2O + 5 Nicotinamide adenine dinucleotide phosphate in the cytosol. C37-phenolphthiodiolenone synthase, encoded by TD01GL002476.

2-oxoisovalerate decarboxylation to isobutanoyl-CoA
- BCAA-dehydrogenase-DH-lipoyl + isobutanoyl-CoA ⇌ BCAA-dehydrogenase-2MP-DH-lipoyl + Coenzyme A in the cytosol. dihydrolipoyllysine-residue (2-methylpropanoyl)transferase;lipoamide acyltransferase, encoded by TD01GL001753.
- BCAA-dehydrogenase-DH-lipoyl + Nicotinamide adenine dinucleotide ⇌ BCAA-dehydrogenase-lipoyl + Nicotinamide adenine dinucleotide - reduced + H+ in the cytosol. dihydrolipoamide dehydrogenase;dihydrolipoyl dehydrogenase;lipoamide acyltransferase N6-(dihydrolipoyl)lysine:NAD+ oxidoreductase, encoded by TD01GL001060 or TD01GL000554.

detoxification of reactive carbonyls in chloroplasts
- (E)-2-pentenal + Nicotinamide adenine dinucleotide phosphate - reduced + H+ → (E)-2-pentenol + Nicotinamide adenine dinucleotide phosphate in the cytosol. trans-2-pentenal reductase;trans-2-pentenal reducatase;trans-pentenal reductase, encoded by TD01GL000777.
- (Z)-3-hexanal + Nicotinamide adenine dinucleotide phosphate - reduced + H+ → (3Z)-hex-3-en-1-ol + Nicotinamide adenine dinucleotide phosphate in the cytosol. cis-3-hexenal reducatase;cis-3-hexenal reductase, encoded by TD01GL000777.

heterolactic fermentation
- ATP + beta-D-fructofuranose → ADP + D-Fructose 6-phosphate + H+ in the cytosol. fructokinase;ATP:D-fructose 6-phosphotransferase, encoded by TD01GL001441.

superpathway of pyrimidine deoxyribonucleotides de novo biosynthesis (E. coli)
- CDP + Reduced-NrdH-Proteins → H2O + DCDP + Oxidized-NrdH-Proteins in the cytosol. 2'-deoxycytidine diphosphate:oxidized NrdH glutaredoxin-like protein oxidoreductase;CDP reductase, encoded by TD01GL002250.
- Reduced-NrdH-Proteins + UDP → H2O + DUDP + Oxidized-NrdH-Proteins in the cytosol. UDP reductase;2'-deoxyuridine 5'-diphosphate:oxidized NrdH glutaredoxin-like protein oxidoreductase, encoded by TD01GL002250.

ajmaline and sarpagine biosynthesis
- perakine + Nicotinamide adenine dinucleotide phosphate - reduced + H+ → raucaffrinoline + Nicotinamide adenine dinucleotide phosphate in the cytosol. perakine reductase, encoded by TD01GL001819.

glutarate degradation
- (S)-2-Hydroxyglutarate + O2 → 2-Oxoglutarate + Hydrogen peroxide in the cytosol. (S)-2-hydroxyglutarate oxidase, encoded by TD01GL002178.

gliotoxin biosynthesis
- 2 H2O + 3-benzyl-3,6 -bis(cysteinylglycine)- 6-(hydroxymethyl)-diketopiperazine → 3-benzyl-3,6 -bis(cysteinyl)- 6-(hydroxymethyl)-diketopiperazine + 2 Glycine in the cytosol. 3-benzyl-3,6 -bis(cysteinylglycine)-6-(hydroxymethyl)-diketopiperazine dipeptidase, encoded by TD01GL000867 or TD01GL000410.

lupulone and humulone biosynthesis
- ATP + Coenzyme A + isovalerate → AMP + isovaleryl-CoA + Diphosphate in the cytosol. isovalerate--CoA ligase, encoded by TD01GL000990.

D-Glutamine and D-glutamate metabolism
- L-Glutamine ⇌ D-glutamine in the cytosol. glutamine racemase, encoded by TD01GL002444.

lipoprotein posttranslational modification
- L-1-PHOSPHATIDYL-GLYCEROL + -Cys- → a [prolipoprotein]-S-1,2-diacyl-sn-glyceryl-L-cysteine + H+ + sn-glycerol 1-phosphate in the cytosol. phosphatidylglycerolmdashprolipoprotein diacylglyceryl transferase, encoded by TD01GL002542.
- Diacylglycerol-Prolipoproteins + Phosphoglycerides → 1-Lyso-phospholipids + H+ + N-acyl-(S-1,2-diacyl-sn-glyceryl)-L-cysteine residue in the cytosol. apolipoprotein N-acyltransferase, encoded by TD01GL001172.

glyphosate degradation I
- 2 glyphosate + O2 → 2 (aminomethyl)phosphonate + 2 Glyoxylate in the cytosol. glyphosate oxidoreductase, encoded by TD01GL000331.

phthiocerol biosynthesis
- Behenoyl-ACPs + 2 (S)-methylmalonyl-CoA + 3 Malonyl CoA + 5 Nicotinamide adenine dinucleotide phosphate - reduced + 10 H+ → C34-carboxyphthiodiolenone-PpsAE + 5 CO2 + 5 Coenzyme A + 2 H2O + 5 Nicotinamide adenine dinucleotide phosphate in the cytosol. C33-phthiodiolenone synthase, encoded by TD01GL002476.

Furfural degradation
- furfural + Nicotinamide adenine dinucleotide - reduced + H+ → furfuryl alcohol + Nicotinamide adenine dinucleotide in the cytosol. furfural reductase;NADH-dependent furfural reductase;furfuryl:NAD+oxidoreductase, encoded by TD01GL002994.

L-glutamate degradation VII (to butanoate)
- H2 + 2 Oxidized-ferredoxins ⇌ 2 H+ + 2 Reduced-ferredoxins in the cytosol. Fe hydrogenase;Ech hydrogenase, encoded by TD01GL002810.

benzoyl-CoA degradation III (anaerobic)
- H2O + cyclohex-1-ene-1-carbonyl-CoA → 2-hydroxy-cyclohexane-1-carbonyl-CoA in the cytosol. cyclohex-1-ene-1-carboxyl-CoA hydratase, encoded by TD01GL000569.

thiosulfate oxidation I (to tetrathionate)
- 2 Cytochromes-C-Oxidized + 2 Thiosulfate ⇌ tetrathionate + 2 A-REDUCED-TORY-PROTEIN + 2 H+ in the cytosol. thiosulfate dehydrogenase, encoded by TD01GL002579.

3-hydroxypropanoate/4-hydroxybutanate cycle
- Gamma-hydroxybutyrate + ATP + Coenzyme A → 4-hydroxybutanoyl-CoA + AMP + Diphosphate in the cytosol. 4-hydroxybutyryl-CoA synthetase, encoded by TD01GL001302.

UDP-N-acetylmuramoyl-pentapeptide biosynthesis III (meso-diaminopimelate containing)
- ATP + H2O + UDP-N-acetyl-alpha-D-muramoyl-L-alanyl-L-glutamate → AMP + Diphosphate + H+ + UDP-N-acetylmuramoyl-L-alanyl-D-glutamate in the cytosol. UDP-N-acetyl-alpha-D-muramoyl-L-alanyl-L-glutamate epimerase, encoded by TD01GL000461.

[2Fe-2S] iron-sulfur cluster biosynthesis
- L-Cysteine + -Cys- → L-Alanine + 3-disulfanylalanine residue in the cytosol. L-cysteine desulfurase, encoded by TD01GL000663.

L-glutamate degradation IV
- 4-Aminobutanoate + Pyruvate ⇌ L-Alanine + Succinic semialdehyde in the cytosol. gamma aminobutyrate transaminase;gamma-aminobutyrate transaminase (pyruvate dependent), encoded by TD01GL000876.

assimilatory sulfate reduction II
- 8 H+ + 6 Reduced-ferredoxins + sulfite → 3 H2O + hydrogen sulfide + 6 Oxidized-ferredoxins in the cytosol. assimilatory sulfite reductase (ferredoxin);octaheme sulfite reductase;hydrogen sulfide:ferredoxin oxidoreductase;dissimilatory sulfite reductase, encoded by TD01GL001837.

vitamin E biosynthesis (tocopherols)
- O2 + 3-(4-Hydroxyphenyl)pyruvate → CO2 + homogentisate in the cytosol. 4-hydroxyphenylpyruvate dioxygenase, encoded by TD01GL003564.

CDP-diacylglycerol biosynthesis III
- Acyl-[acyl-carrier protein] + phosphate ⇌ Acyl carrier protein + Acyl-Phosphates in the cytosol. phosphate acyltransferase, encoded by TD01GL002269.

mono-trans, poly-cis decaprenyl phosphate biosynthesis
- mono-trans,octa-cis-decaprenyl diphosphate + H2O → trans,octacis-decaprenyl phosphate + H+ + phosphate in the cytosol. decaprenyl diphosphate phosphatase, encoded by TD01GL003775.

L-homomethionine biosynthesis
- 5-(methylsulfanyl)-2-oxopentanoate + Amino-Acids-20 ⇌ 2-Oxo-carboxylates + L-homomethionine in the cytosol. 2-oxo-5-methylthiopentanoate aminotransferase, encoded by TD01GL000590.

gondoate biosynthesis (anaerobic)
- 11Z-3-oxo-icos-11-enoyl-ACPs + Nicotinamide adenine dinucleotide phosphate - reduced + H+ → 3R-11Z-3-hydroxy-icos-11-enoyl-ACPs + Nicotinamide adenine dinucleotide phosphate in the cytosol. (11Z)-3-oxo-icos-11-enoyl-[acp] reductase, encoded by TD01GL002055.

clavulanate biosynthesis
- clavaldehyde + Nicotinamide adenine dinucleotide phosphate - reduced + H+ ⇌ clavulanate + Nicotinamide adenine dinucleotide phosphate in the cytosol. clavulanate dehydrogenase, encoded by TD01GL000893.

biotin-carboxyl carrier protein assembly
- ATP + 3-methylcrotonoyl-CoA-carboxylase-lysine + Biotin → AMP + BCCP-biotin-L-lysine + Diphosphate + H+ in the cytosol. biotin--[acetyl-CoA carboxylase] synthetase;biotin-[acetyl-CoA-carboxylase] ligase, encoded by TD01GL000171.

terminal olefins biosynthesis II
- Acyl-[acyl-carrier protein] + A(H2) + Malonyl CoA + H+ → Acyl carrier protein + an oxidized electron carrier + 2 CO2 + Coenzyme A + Terminal-Olefins in the cytosol. fatty-acyl-[acp] elongase/decarboxylase, encoded by TD01GL001163.

acyl carrier protein metabolism
- Myosin light chain + Coenzyme A → Adenosine 3',5'-bisphosphate + ACP + H+ in the cytosol. CoA:apo-[acyl-carrier protein]-pantetheinephosphotransferase;holo-[acyl-carrier-protein] synthase;holo-[acyl carrier protein] synthase;4'-phosphopantetheinyl transferase, encoded by TD01GL002224.

palmitoleate biosynthesis II (plants and bacteria)
- H2O + O-(S-9Z-hexadecenoylpantetheine-4'-phosphoryl)-L-serine residue → Acyl carrier protein + palmitoleate + H+ in the cytosol. palmitoleoyl-[acp] thioesterase, encoded by TD01GL002597.

UDP-2,3-diacetamido-2,3-dideoxy-alpha-D-mannuronate biosynthesis
- H2O + 2 Nicotinamide adenine dinucleotide + UDP-N-acetyl-D-glucosamine → 2 Nicotinamide adenine dinucleotide - reduced + 3 H+ + UDP-N-acetyl-alpha-D-glucosaminouronate in the cytosol. UDP-N-acetylglucosamine 6-dehydrogenase;UDP-N-acetyl-alpha-D-glucosamine 6-dehydrogenase, encoded by TD01GL002513.

guaiacylglycerol-beta-guaiacyl ether degradation
- (2R)-3-hydroxy-1-(4-hydroxy-3-methoxyphenyl)-2-(2-methoxyphenoxy)propan-1-one + Reduced glutathione → (2R)-2-(glutathion-S-yl)-3-hydroxy-1-(4-hydroxy-3-methoxyphenyl)propan-1-one + guaiacol in the cytosol. beta-etherase, encoded by TD01GL003028.

oxygenic photosynthesis
- Nicotinamide adenine dinucleotide phosphate + H+ + 2 Reduced-ferredoxins ⇌ Nicotinamide adenine dinucleotide phosphate - reduced + 2 Oxidized-ferredoxins in the cytosol. ferredoxin-NADP+ oxidoreductase;ferredoxinmdashNADP+ reductase;ferredoxin-NADP oxidoreductase;ferredoxin-NADP+ reductase, encoded by TD01GL003656.

2-oxobutanoate degradation I
- 2-Oxobutanoate + Coenzyme A + Nicotinamide adenine dinucleotide → CO2 + Nicotinamide adenine dinucleotide - reduced + Propanoyl-CoA in the cytosol. 2-oxobutanoate dehydrogenase, encoded by TD01GL001060.

L-asparagine biosynthesis III (tRNA-dependent)
- ATP + H2O + L-Glutamine + L-aspartyl-tRNAAsn → ADP + Charged-ASN-tRNAs + L-Glutamate + H+ + phosphate in the cytosol. glutamyl-tRNAGln amidotransferase;anspartyl-tRNA(Asn) amidotransferase, encoded by TD01GL002357 or TD01GL002358.

Fe(II) oxidation
- 2 Cytochromes-C-Oxidized + UQH2 ⇌ 2 H+ + 2 A-REDUCED-TORY-PROTEIN + UQ in the cytosol. ubiquinol--cytochrome-c reductase, encoded by TD01GL002318 or TD01GL002320 or TD01GL002319.

lipoate biosynthesis and incorporation I
- 3-methylcrotonoyl-CoA-carboxylase-lysine + Octanoyl-ACP → Acyl carrier protein + Octanoylated-domains + H+ in the cytosol. LIPoyl ligase 2;octanoyl transferase, encoded by TD01GL001569.

Triacylglycerol degradation
- 1-Acyl-sn-glycerols + H2O → Fatty-Acids + Glycerol + H+ in the cytosol. 1-monoacylglycerol acylhydrolase;monoacylglycerol lipase;Monoglyceride lipase, encoded by TD01GL001818.

D-threitol degradation
- D-threitol + Nicotinamide adenine dinucleotide ⇌ D-erythrulose + Nicotinamide adenine dinucleotide - reduced + H+ in the cytosol. D-threitol dehydrogenase, encoded by TD01GL002084.

staphylopine biosynthesis
- L-Histidine ⇌ D-histidine in the cytosol. histidine racemase, encoded by TD01GL002444.

L-arginine biosynthesis IV (archaebacteria)
- C-terminal-gamma-(5-phospho-L-glutamyl )-L-glutamate group + Nicotinamide adenine dinucleotide phosphate - reduced + H+ → C-terminal-gamma-(L-glutamyl 5-semialdehyde)-L-glutamyl group + Nicotinamide adenine dinucleotide phosphate + phosphate in the cytosol. [LysW]-L-glutamate 5-phosphate reductase, encoded by TD01GL003795.

trans-4-hydroxy-L-proline degradation II
- H2O + 2,5-dioxopentanoate + Nicotinamide adenine dinucleotide phosphate → 2-Oxoglutarate + Nicotinamide adenine dinucleotide phosphate - reduced + 2 H+ in the cytosol. alpha-ketoglutarate semialdehyde dehydrogenase;2,5-dioxovalerate dehydrogenase;2,5-dioxopentanoate dehydrogenase;alpha-ketoglutaric semialdehyde dehydrogenase, encoded by TD01GL000866.

D-Arginine and D-ornithine metabolism
- L-Arginine ⇌ D-arginine in the cytosol. arginine racemase, encoded by TD01GL002444.

NADH to fumarate electron transfer
- Menaquinones + Nicotinamide adenine dinucleotide - reduced + H+ → MQH2 + Nicotinamide adenine dinucleotide in the cytosol. NADH:menaquinone oxidoreductase, encoded by TD01GL001223.
- Menaquinones + Nicotinamide adenine dinucleotide - reduced + H+ → MQH2 + Nicotinamide adenine dinucleotide in the cytosol. NADH:menaquinone oxidoreductase (H+-transporting), encoded by TD01GL002642.

superpathway NAD/NADP-NADH/NADPH interconversion (yeast)
- Nicotinamide adenine dinucleotide - reduced + H+ + UQ → Nicotinamide adenine dinucleotide + UQH2 in the cytosol. NADH:ubiquinone oxidoreductase (internal);NADH:ubiquinone oxidoreductase 2 (external);NADH:ubiquinone oxidoreductase 1 (external), encoded by TD01GL001223.

pyruvate to cytochrome bo oxidase electron transfer
- O2 + 2 UQH2 → 2 H2O + 2 UQ in the cytosol. ubiquinol oxidase (H+-transporting), encoded by TD01GL000933 or TD01GL000931 or TD01GL000932 or TD01GL000930.

L-lysine degradation III
- 2-Oxoglutarate + 5-aminopentanoate ⇌ glutarate semialdehyde + L-Glutamate in the cytosol. 5-aminovalerate transaminase;5-aminovalerate aminotransferase, encoded by TD01GL003508 or TD01GL002450 or TD01GL000712 or TD01GL003369.

myo-inositol biosynthesis
- 1D-myo-inositol 3-monophosphate + H2O → myo-inositol + phosphate in the cytosol. myo-inositol-3-phosphate monophosphatase;inositol monopohsphatase;inositol-1(or 4)-monophosphatase;inositol monophosphatase;myo-inositol 3-phosphate monophosphatase, encoded by TD01GL001987.

Inositol phosphate metabolism
- scyllo-inositol + Nicotinamide adenine dinucleotide phosphate ⇌ scyllo-inosose + Nicotinamide adenine dinucleotide phosphate - reduced + H+ in the cytosol. scyllo-inositol dehydrogenase (NADP+), encoded by TD01GL002564.

nitrate reduction VIIIb (dissimilatory)
- nitrate + UQH2 → H2O + Nitrite + UQ in the cytosol. ubiquinol:nitrate oxidoreductase, encoded by TD01GL002108.

L-arginine biosynthesis II (acetyl cycle)
- L-Glutamate + N2-Acetyl-L-ornithine → N-Acetyl-L-glutamate + Ornithine in the cytosol. ornithine acetyltransferase;acetylornithine acetyltransferase, encoded by TD01GL002291.

4-nitrophenol degradation I
- Nicotinamide adenine dinucleotide phosphate - reduced + 1,4-benzoquinone + H+ ⇌ hydroquinone + Nicotinamide adenine dinucleotide phosphate in the cytosol. 4-benzoquinone reductase, encoded by TD01GL001833.

nitrate reduction III (dissimilatory)
- MQH2 + nitrate → H2O + Menaquinones + Nitrite in the cytosol. nitrate reductase;menaquinol:nitrate oxidoreductase, encoded by TD01GL002105 or TD01GL002108.

indolmycin biosynthesis
- Pyruvate + L-Tryptophan ⇌ (indol-3-yl)pyruvate + L-Alanine in the cytosol. L-tryptophan:pyruvate aminotransferase;tryptophanmdashpyruvate aminotransferase, encoded by TD01GL000684 or TD01GL003196.

L-isoleucine degradation I
- (2S,3S)-3-hydroxy-2-methylbutanoyl-CoA + Nicotinamide adenine dinucleotide ⇌ 2-methylacetoacetyl-CoA + Nicotinamide adenine dinucleotide - reduced + H+ in the cytosol. 2-methylacetoacetyl-coenzyme A reductase;3-hydroxy-2-methylbutyryl-CoA dehydrogenase, encoded by TD01GL001303.
- (S)-3-Methyl-2-oxopentanoate + Coenzyme A + Nicotinamide adenine dinucleotide ⇌ 2-methylbutanoyl-CoA + CO2 + Nicotinamide adenine dinucleotide - reduced in the cytosol. 3-methyl-2-oxopentanoate dehydrogenase;2-keto-3-methyl-valerate dehydrogenase, encoded by TD01GL001060 or TD01GL000554.

beta-Alanine metabolism
- H2O + 3-aminopropanal + Nicotinamide adenine dinucleotide ⇌ Beta-Alanine + Nicotinamide adenine dinucleotide - reduced + 2 H+ in the cytosol. 3-aminopropanal dehydrogenase, encoded by TD01GL003288.

5-oxo-L-proline metabolism
- Reduced glutathione → 5-oxo-L-proline + Cys Gly in the cytosol. glutathione-specific gamma-glutamylcyclotransferase, encoded by TD01GL003394.

hydrogen sulfide biosynthesis II (mammalian)
- H2O + L-Cysteine → ammonium + hydrogen sulfide + Pyruvate in the cytosol. L-cysteine desulfhydrase;L-cysteine desulfidase, encoded by TD01GL002222 or TD01GL000406.

glucose degradation (oxidative)
- D-Glucose + UQ → D-glucono-1,5-lactone + UQH2 in the cytosol. glucose dehydrogenase;D-glucose dehydrogenase, encoded by TD01GL000836.

D-altritol and galactitol degradation
- galactitol + Nicotinamide adenine dinucleotide → Nicotinamide adenine dinucleotide - reduced + H+ + keto-D-tagatose in the cytosol. galactitol 2-dehydrogenase, encoded by TD01GL001031.

butanol and isobutanol biosynthesis (engineered)
- H2O + Glycine + O2 → ammonium + Glyoxylate + Hydrogen peroxide in the cytosol. glycine oxidase/deaminase, encoded by TD01GL003211.

salinosporamide A biosynthesis
- Coenzyme A + 5-chloro-4-hydroxy-2-oxopentanoate + 2 Oxidized-ferredoxins → CO2 + 4-chloro-3-hydroxybutyryl-CoA + H+ + 2 Reduced-ferredoxins in the cytosol. 5-chloro-4-hydroxy-2-oxopentanoate decarboxylase, encoded by TD01GL003553.

reductive acetyl coenzyme A pathway I (homoacetogenic bacteria)
- formate + Nicotinamide adenine dinucleotide phosphate ⇌ CO2 + Nicotinamide adenine dinucleotide phosphate - reduced in the cytosol. NADP-dependent formate dehydrogenase, encoded by TD01GL003330.

cannabinoid biosynthesis
- ATP + Coenzyme A + Hexanoate (n-C6:0) → AMP + hexanoyl-CoA + Diphosphate in the cytosol. hexanoate-CoA ligase;hexanoyl-CoA synthetase, encoded by TD01GL000570.

pentachlorophenol degradation
- Nicotinamide adenine dinucleotide phosphate - reduced + O2 + pentachlorophenol + H+ → Chloride + H2O + 2,3,5,6-tetrachloro-1,4-benzoquinone + Nicotinamide adenine dinucleotide phosphate in the cytosol. pentachlorophenol hydroxylase, encoded by TD01GL003547.

L-alanine biosynthesis III
- L-Cysteine + Unsulfurated-Sulfur-Acceptors → L-Alanine + S-sulfanyl-[sulfur acceptor] in the cytosol. L-cysteine desulfurase;cysteine desulfurtrase, encoded by TD01GL001339 or TD01GL000663.

picolinate degradation
- 6-hydroxypicolinate + Nicotinamide adenine dinucleotide - reduced + O2 + H+ → H2O + 3,6-dihydroxypicolinate + Nicotinamide adenine dinucleotide in the cytosol. 6-hydroxypicolinate 3-monooxygenase, encoded by TD01GL003742.

Aminobenzoate degradation
- 3-hydroxyaminophenol ⇌ aminohydroquinone in the cytosol. 3-(hydroxyamino)phenol mutase, encoded by TD01GL000237.

chitin degradation II (Vibrio)
- Chitobiose + H2O → 2 N-Acetyl-D-glucosamine in the cytosol. N-acetyl-beta-glucosaminidase, encoded by TD01GL001074.

cardenolide biosynthesis
- Nicotinamide adenine dinucleotide phosphate - reduced + progesterone + H+ → 5beta-pregnan-3,20 dione + Nicotinamide adenine dinucleotide phosphate in the cytosol. progesterone 5beta-reductase, encoded by TD01GL002180.

roxarsone degradation II
- roxarsone (III) + Nicotinamide adenine dinucleotide phosphate - reduced + O2 → H2O + roxarsone + Nicotinamide adenine dinucleotide phosphate in the cytosol. roxarsone (III), encoded by TD01GL001297.

nicotine degradation I (pyridine pathway)
- 2-oxoglutaramate + H2O → 2-Oxoglutarate + ammonium in the cytosol. 2-oxoglutaramate amidase;2-oxoglutaramate omega-amidase;2-ketoglutaramate amidase, encoded by TD01GL001762.

heme a biosynthesis
- H2O + Farnesyl diphosphate + Protoheme → Heme O + Diphosphate in the cytosol. heme o synthase;heme O synthase, encoded by TD01GL001723 or TD01GL000934.

cyclooctatin biosynthesis
- cyclooctat-9-en-5,7-diol + A(H2) + O2 → an oxidized electron carrier + H2O + cyclooctatin in the cytosol. cyclooctatin synthase, encoded by TD01GL000474.

ketolysis
- Acetoacetate + Succinyl-CoA ⇌ Acetoacetyl-CoA + Succinate in the cytosol. succinyl-CoA:acetoacetate CoA-transferase, encoded by TD01GL001910 or TD01GL001911.

L-ascorbate biosynthesis I (L-galactose pathway)
- H2O + beta-L-galactose 1-phosphate → L-Galactose + phosphate in the cytosol. L-galactose-1-phosphate phosphatase;L-galactose 1-phosphate phosphatase, encoded by TD01GL001987.

rutin degradation
- quercetin + O2 → 2-protocatechuoylphloroglucinolcarboxylate + carbon monoxide in the cytosol. quercetin 2,3-dioxygenase, encoded by TD01GL003627.

tRNA-uridine 2-thiolation (yeast mitochondria)
- an oxidized electron carrier + H2O + Glycine + GTP + 5,10-Methylenetetrahydrofolate + a tRNA uridine34 → 7,8-Dihydrofolate + A(H2) + GDP + 2 H+ + phosphate + 5-carbo-me-ami-me-ur-34-tRNALeu in the cytosol. 5-carboxymethylaminomethyluridineuridine-[tRNA] synthase;5-carboxymethylaminomethyluridine-tRNA synthase, encoded by TD01GL003790.

folate transformations II
- 5,10-Methenyltetrahydrofolate + H2O → 5-Formyltetrahydrofolate + H+ in the cytosol. 5,10-methenyltetrahydrofolate hydrolase, encoded by TD01GL000423 or TD01GL002593.

superpathway of tetrahydrofolate biosynthesis and salvage
- 10-Formyltetrahydrofolate + N1-(5-Phospho-D-ribosyl)glycinamide ⇌ N2-Formyl-N1-(5-phospho-D-ribosyl)glycinamide + H+ + 5,6,7,8-Tetrahydrofolate in the cytosol. phosphoribosylglycinamide formyltransferase, encoded by TD01GL001653.

superpathway of dimethylsulfoniopropanoate degradation
- dimethylsulfoniopropanoate + 5,6,7,8-Tetrahydrofolate → 5-Methyltetrahydrofolate + 3-(methylsulfanyl)propanoate + H+ in the cytosol. dimethylsulfoniopropionate demethylase, encoded by TD01GL000563.

lipoate biosynthesis and incorporation III (Bacillus)
- Fe4S4-Cluster-Protein + Octanoylated-domains + 6 H+ + 2 Reduced-ferredoxins + 2 S-Adenosyl-L-methionine → 2 5'-Deoxyadenosine + (R)-N(6)-dihydrolipoyl-L-lysine residue + 4 Fe2+ + 2 hydrogen sulfide + Iron-Sulfur-Cluster-Scaffold-Proteins + 2 L-Methionine + 2 Oxidized-ferredoxins in the cytosol. lipoyl synthase, encoded by TD01GL001570.

nitrate reduction I (denitrification)
- Nitrate [periplasm] + Nitrite [cytosol] → nitrate [cytosol] + Nitrite [periplasm]. nitrate:nitrite antiporter, encoded by TD01GL002117.

peptidoglycan recycling II
- GlcNAc-1,6-anhMurNAc-L-Ala-gamma-D-Glu-DAP-D-Ala [periplasm] + H+ [periplasm] ⇌ GlcNAc-1,6-anhMurNAc-L-Ala-gamma-D-Glu-DAP-D-Ala [cytosol] + H+ [cytosol]. transport of GlcNAc-1,6-anhMurNAc-L-Ala-gamma-D-Glu-DAP-D-Ala, encoded by TD01GL002152.

oleandomycin activation/inactivation
- ATP [cytosol] + glucosyl-oleandomycin [cytosol] + H2O [cytosol] → ADP [cytosol] + glucosyl-oleandomycin [periplasm] + H+ [cytosol] + phosphate [cytosol]. glucosyl-oleandomycin-exporting ATPase, encoded by TD01GL003392 or TD01GL003687 or TD01GL002627 or TD01GL001321.

arsenate detoxification II (glutaredoxin)
- ATP [cytosol] + H2O [cytosol] + Arsenite [cytosol] → ADP [cytosol] + Arsenite [periplasm] + H+ [cytosol] + phosphate [cytosol]. arsenite-translocating ATPase;arsenite export, encoded by TD01GL001296.

poly(glycerol phosphate) wall teichoic acid biosynthesis
- ATP [cytosol] + H2O [cytosol] + 4-O-{poly[(2R)-2-alpha-D-glucosyl-1-glycerophospho]-(2R)-glycerophospho}-N-acetyl-beta-D-mannosaminyl-(1->4)-N-acetyl-alpha-D-glucosaminyl-diphospho-ditrans,octacis-undecaprenol [cytosol] → ADP [cytosol] + H+ [cytosol] + phosphate [cytosol] + 4-O-{poly[(2R)-2-alpha-D-glucosyl-1-glycerophospho]-(2R)-glycerophospho}-N-acetyl-beta-D-mannosaminyl-(1->4)-N-acetyl-alpha-D-glucosaminyl-diphospho-ditrans,octacis-undecaprenol [periplasm]. poly(glycerol phosphate) teichoic acid transporter, encoded by TD01GL002521.

poly(3-O-beta-D-glucopyranosyl-N-acetylgalactosamine 1-phosphate) wall teichoic acid biosynthesis
- (Glc-GalNAc-P)n-Gro-P-ManNAc-GlcNAc-PP-undecaprenol [cytosol] → (Glc-GalNAc-P)n-Gro-P-ManNAc-GlcNAc-PP-undecaprenol [periplasm]. poly(3-O-beta-D-glucopyranosyl-N-acetylgalactosamine 1-phosphate) teichoic acid transporter, encoded by TD01GL002521.

L-asparagine biosynthesis II
- Ammonium + ATP + L-Aspartate → AMP + L-Asparagine + Diphosphate + H+ in the cytosol. Asparagine synthetase, no gene assigned.

sulfate activation for sulfonation
- Adenosine 5'-phosphosulfate + ATP → ADP + 3'-Phosphoadenylyl sulfate + H+ in the cytosol. Adenylyl-sulfate kinase, encoded by TD01GL002496.

D-arabinose degradation I
- H2O + Glycolaldehyde + Nicotinamide adenine dinucleotide → Glycolate + Nicotinamide adenine dinucleotide - reduced + 2 H+ in the cytosol. Glycolaldehyde dehydrogenase, encoded by TD01GL002085.

superpathway of coenzyme A biosynthesis III (mammals)
- ATP + (R)-Pantothenate → D-4'-Phosphopantothenate + ADP + H+ in the cytosol. Pantothenate kinase, no gene assigned.

aspartate superpathway
- Ammonium + ATP + Deamino-NAD+ → AMP + Nicotinamide adenine dinucleotide + Diphosphate + H+ in the cytosol. NAD synthase (nh3), encoded by TD01GL003209.

Biomass and maintenance functions
- ATP + H2O → ADP + H+ + phosphate in the cytosol. Non-Growth Associated ATP maintenance (NGAM), no gene assigned.